One subsystem of JB_bin_11_pep (JianfengLiu1/Biohydrogen_GEMs_iMeta), a genome-scale metabolic model of an organism or community that the file does not name: 34 reactions.
The model file names no subsystems; reactions are grouped by the subsystem or pathway that their identifiers have in BiGG, VMH, KEGG or MetaCyc, so a group may be only a fragment of its pathway.

reaction | equation | compartment | EC | gene rule | PMID
CO2 transport via diffusion (extracellular to periplasm) | CO2 [extracellular space] <-> CO2 [periplasm] | several | - | none (spontaneous) | -
H2O transport via diffusion (extracellular to periplasm) | H2O [extracellular space] <-> H2O [periplasm] | several | - | none (spontaneous) | -
Methanol transport via diffusion (extracellular to periplasm) | Methanol [extracellular space] <-> Methanol [periplasm] | several | - | none (spontaneous) | -
Ammonia transport via diffusion (extracellular to periplasm) | Ammonium [extracellular space] <-> Ammonium [periplasm] | several | - | none (spontaneous) | -
Oxygen transport via diffusion (extracellular to periplasm) | O2 [extracellular space] <-> O2 [periplasm] | several | - | none (spontaneous) | -
Boundary reactions, extracellular space, both ways: Meso-2,6-Diaminoheptanedioate; Adenine; N-Acetyl-D-glucosamine(anhydrous)N-Acetylmuramic acid; L-Asparagine; Cadmium; Cellobiose; Chloramphenicol; Co2+; Doxorubicin; Deoxyribose; D-Fructose; L-Fucose; Fusidic acid; D-Galactose; D-Glucuronate 1-phosphate; Reduced glutathione; Hexanoate (n-C6:0); Indole; Lactose; L-Malate; D-Methionine; L-Methionine; Magnesium; Sulfite; Sulfate; Tetracycline; UDP-N-acetyl-D-glucosamine; UMP; Xanthine.

Subsystem: Transport, Outer Membrane Porin